One subsystem of Lactobacillus taiwanensis strain 114f (Tjmoutinho/Lactobacillus), a genome-scale metabolic model of Lactobacillus taiwanensis: 15 reactions and 1 gene.
The model file names no subsystems; reactions are grouped by the subsystem or pathway that their identifiers have in BiGG, VMH, KEGG or MetaCyc, so a group may be only a fragment of its pathway.

- ATP + L-Glutamate + tRNA-Glu -> PPi + AMP + H+ + L-Glutamyl-tRNA-Glu in the cytosol. L-Glutamate:tRNA(Glu) ligase (AMP-forming) (EC 6.1.1.17, 6.1.1.24), encoded by 508451_._12_._peg_._1941.
- Nicotinate ribonucleotide + Dimethylbenzimidazole -> H+ + Niacin + alpha-Ribazole 5'-phosphate in the cytosol. Nicotinate-nucleotide:dimethylbenzimidazole phospho-D-ribosyltransferase (EC 2.4.2.21), no gene assigned.
- H2O + alpha-Ribazole 5'-phosphate -> Phosphate + alpha-Ribazole in the cytosol. alpha-ribazole 5-phosphate phosphatase (EC 3.1.3.73), no gene assigned.
- alpha-Ribazole + Adenosylcobinamide-GDP -> H+ + GMP + Calomide in the cytosol. Adenosylcobalamin 5'-phosphate synthase (EC 2.7.8.26), no gene assigned.
- 2 H2O + 4 fe3 -> O2 + 4 H+ + 4 Fe2+ in the cytosol. Fe(II):oxygen oxidoreductase (EC 1.16.3.1), no gene assigned.
- Sirohydrochlorin + Fe2+ -> 2 H+ + Siroheme in the cytosol. S-Adenosyl-L-methionine:uroporphyrin-III C-methyltransferase (EC 4.99.1.4), no gene assigned.
- ATP + H+ + Cobinamide -> Triphosphate + Adenosyl cobinamide in the cytosol. ATP:cobinamide Cobeta-adenosyltransferase (EC 2.5.1.17), no gene assigned.
- GTP + Adenosyl cobinamide -> GDP + H+ + Adenosyl cobinamide phosphate in the cytosol. rxn04413 (EC 2.7.1.156), no gene assigned.
- GTP + Adenosyl cobinamide phosphate -> PPi + H+ + Adenosylcobinamide-GDP in the cytosol. Adenosyl cobinamide phosphate guanyltransferase (EC 2.7.7.62), no gene assigned.
- Heme + 2 H+ -> Protoporphyrin + Fe2+ in the cytosol. protoheme ferro-lyase (protoporphyrin-forming) (EC 4.99.1.1), no gene assigned.
- 6 H2O + 2 Protoporphyrin -> 3 O2 + 2 ProtoporphyrinogenIX in the cytosol. Protoporphyrinogen-IX:oxygen oxidoreductase (EC 1.3.3.4), no gene assigned.
- 2 H2O + 2 CO2 + ProtoporphyrinogenIX -> O2 + 2 H+ + CoproporphyrinogenIII in the cytosol. Coproporphyrinogen:oxygen oxidoreductase(decarboxylating) (EC 1.3.3.3), no gene assigned.
- 4 CO2 + CoproporphyrinogenIII -> 4 H+ + UroporphyrinogenIII in the cytosol. Uroporphyrinogen-III carboxy-lyase (EC 4.1.1.37), no gene assigned.
- 2 S-Adenosyl-L-methionine + UroporphyrinogenIII -> 2 S-Adenosyl-homocysteine + H+ + Precorrin 2 in the cytosol. S-Adenosyl-L-methionine:uroporphyrin-III C-methyltransferase (EC 2.1.1.107), no gene assigned.
- NAD + Precorrin 2 -> NADH + 2 H+ + Sirohydrochlorin in the cytosol. S-Adenosyl-L-methionine:uroporphyrin-III C-methyltransferase (EC 1.3.1.76), no gene assigned.

Subsystem: Porphyrin and chlorophyll metabolism